Path2Models BMID000000141699: Nitrogen metabolism
Organism: Nocardia farcinica (strain IFM 10152)
15 reactions and 22 genes.
The model assigns no subsystems; reactions are grouped by the KEGG pathway of their KEGG reaction, so a group may be only a fragment of its pathway. Arrows are two-way because the pipeline did not curate directions.

1. L-Glutamate:ammonia ligase (ADP-forming), EC 6.3.1.2
   H(+) + L-glutamine zwitterion + ADP + phosphate <=> NH4(+) + ATP + L-glutamate  (intracellular)
   Genes: glnA [nfa16600] or glnA [nfa16670] or glnT [nfa21040]
   KEGG R00253

2. L-Glutamate:NADP+ oxidoreductase (transaminating), EC 1.4.1.13
   H(+) + 2-oxoglutarate + L-glutamine zwitterion + NADPH <=> NADP(+) + 2 L-glutamate  (intracellular)
   Genes: gltB [nfa960] or NFA_RS00490 [nfa970] or NFA_RS06210 [nfa12260] or NFA_RS06620 [nfa13060] or gdhA [nfa45920] or asnB [nfa17070] or NFA_RS14495 [nfa29020]
   KEGG R00114

3. L-glutamate:NAD+ oxidoreductase (transaminating), EC 1.4.1.14
   H(+) + NADH(2-) + 2-oxoglutarate + L-glutamine zwitterion <=> NAD(+) + 2 L-glutamate  (intracellular)
   Genes: gltB [nfa960] or NFA_RS00490 [nfa970] or NFA_RS06210 [nfa12260] or NFA_RS06620 [nfa13060] or gdhA [nfa45920] or asnB [nfa17070] or NFA_RS14495 [nfa29020]
   KEGG R00093

4. L-glutamate:NAD+ oxidoreductase (deaminating), EC 1.4.1.2, 1.4.1.3, 1.4.1.4
   H2O + NAD(+) + L-glutamate <=> H(+) + NADH(2-) + NH4(+) + 2-oxoglutarate  (intracellular)
   Genes: NFA_RS06210 [nfa12260] or NFA_RS06620 [nfa13060] or gdhA [nfa45920] or gltB [nfa960] or NFA_RS00490 [nfa970]
   KEGG R00243

5. L-Glutamate:NADP+ oxidoreductase (deaminating), EC 1.4.1.13, 1.4.1.2, 1.4.1.3, 1.4.1.4
   H2O + NADP(+) + L-glutamate <=> H(+) + NH4(+) + 2-oxoglutarate + NADPH  (intracellular)
   Genes: gdhA [nfa45920] or NFA_RS06210 [nfa12260] or NFA_RS06620 [nfa13060] or gltB [nfa960] or NFA_RS00490 [nfa970]
   KEGG R00248

6. NIRBD-RXN.c, EC 1.6.6.-, 1.7.1.4
   5 H(+) + 3 NADH(2-) + nitrite <=> NH4(+) + 2 H2O + 3 NAD(+)  (intracellular)
   Genes: nirD [nfa45600] or nirB [nfa45610]
   KEGG R00787

7. nitrite:NAD+ oxidoreductase, EC 1.17.3.2, 1.7.1.1, 1.7.1.2
   H(+) + NADH(2-) + nitrate <=> nitrite + H2O + NAD(+)  (intracellular)
   Genes: NFA_RS22560 [nfa45490] or narH [nfa45500] or narJ [nfa45510] or narI [nfa45520]
   KEGG R00794

8. nitrite:acceptor oxidoreductase, EC 1.7.99.4
   nitrite + H2O + an oxidized electron acceptor <=> nitrate + AH2  (intracellular)
   Genes: NFA_RS22560 [nfa45490] or narH [nfa45500] or narJ [nfa45510] or narI [nfa45520]
   KEGG R00798

9. nitrite:ferredoxin oxidoreductase, EC 1.7.7.2
   nitrite + 2 oxidized ferredoxin + H2O <=> 2 reduced ferredoxin + nitrate  (intracellular)
   Genes: NFA_RS22560 [nfa45490] or narH [nfa45500] or narJ [nfa45510] or narI [nfa45520]
   KEGG R00791

10. Ammonia:ferredoxin oxidoreductase, EC 1.7.7.1
   7 H(+) + nitrite + 6 reduced ferredoxin <=> NH4(+) + 6 oxidized ferredoxin + 2 H2O  (intracellular)
   Genes: nirD [nfa45600] or nirB [nfa45610]
   KEGG R00790

11. Nitrite reductase (NAD(P)H), EC 1.7.1.4
   5 H(+) + nitrite + 3 NADPH <=> NH4(+) + 2 H2O + 3 NADP(+)  (intracellular)
   Genes: nirD [nfa45600] or nirB [nfa45610]
   KEGG R00789

12. nitrite:NADP+ oxidoreductase, EC 1.7.1.1, 1.7.1.2, 1.7.1.3
   H(+) + nitrate + NADPH <=> nitrite + H2O + NADP(+)  (intracellular)
   Genes: NFA_RS22560 [nfa45490] or narH [nfa45500] or narJ [nfa45510] or narI [nfa45520]
   KEGG R00796

13. ethylnitronate:oxygen 2-oxidoreductase (nitrite-forming), EC 1.13.12.16
   H(+) + nitrite + H2O + flavin mononucleotide + acetaldehyde <=> FMNH2 + nitroethane + dioxygen  (intracellular)
   Genes: NFA_RS15400 [nfa30840] or NFA_RS17460 [nfa34970] or NFA_RS27755 [nfa55910] or NFA_RS03630 [nfa7150]
   KEGG R00025

14. ammonia:ferricytochrome-c oxidoreductase, EC 1.7.2.2
   6 H(+) + nitrite + 6 ferrocytochrome c <=> NH4(+) + 2 H2O + 6 ferricytochrome c  (intracellular)
   Genes: nirD [nfa45600] or nirB [nfa45610]
   KEGG R05712

15. carbonate hydro-lyase (carbon-dioxide-forming), EC 1.6.5.4, 4.2.1.1
   H(+) + bicarbonate <=> CO(2) + H2O  (intracellular)
   Genes: NFA_RS18530 [nfa37150] or NFA_RS02180 [nfa4300] or NFA_RS28465 [pnf1540]
   KEGG R00132, R10092